Glycine, serine and threonine metabolism in an organism or community that the file does not name
Subsystem of modelFixedFinal (cristalzucsd/RhodopseudomonasPalustris), a genome-scale metabolic model of an organism or community that the file does not name. It holds 3 reactions and 8 genes.
The model file names no subsystems; reactions are grouped by the subsystem or pathway that their identifiers have in BiGG, VMH, KEGG or MetaCyc, so a group may be only a fragment of its pathway.

1. Betaine-aldehyde dehydrogenase, EC 1.2.1.8
   H2O + NAD+ + Betaine aldehyde → NADH + 2 H+ + Glycine betaine  (unknownCompartment4)
   Genes: RPE_RS01120 or RPE_RS11340 or RPE_RS11955 or RPE_RS19575 or RPE_RS21155

2. Glycine-cleavage complex, EC 1.4.4.2
   H+ + Glycine + Lipoylprotein → CO2 + S Aminomethyldihydrolipoylprotein  (unknownCompartment4)
   Genes: RPE_RS08020

3. Dihydrolipoamide dehydrogenase
   NAD+ + Dihydrolipoyl carrier protein LarG → NADH + H+ + Lipoyl carrier protein LarG  (unknownCompartment4)
   Genes: RPE_RS01455 or RPE_RS13130